Cardiolipin Biosynthesis CL(a-13:0/i-14:0/i-13:0/i-14:0) (SMP0046032, PW046938)

Organism: Homo sapiens
Category: Disease

Description:
Cardiolipin (CL) is an important component of the inner mitochondrial membrane where it constitutes about 20% of the total lipid composition. It is essential for the optimal function of numerous enzymes that are involved in mitochondrial energy metabolism. (Wikipedia) Cardiolipin biosynthesis occurs mainly in the mitochondria, but there also exists an alternative synthesis route for CDP-diacylglycerol that takes place in the endoplasmic reticulum. This second route may supplement this pathway. All membrane-localized enzymes are coloured dark green in the image. First, dihydroxyacetone phosphate (or glycerone phosphate) from glycolysis is used by the cytosolic enzyme glycerol-3-phosphate dehydrogenase [NAD(+)] to synthesize sn-glycerol 3-phosphate. Second, the mitochondrial outer membrane enzyme glycerol-3-phosphate acyltransferase esterifies an acyl-group to the sn-1 position of sn-glycerol 3-phosphate to form 1-acyl-sn-glycerol 3-phosphate (lysophosphatidic acid or LPA). Third, the enzyme 1-acyl-sn-glycerol-3-phosphate acyltransferase converts LPA into phosphatidic acid (PA or 1,2-diacyl-sn-glycerol 3-phosphate) by esterifying an acyl-group to the sn-2 position of the glycerol backbone. PA is then transferred to the inner mitochondrial membrane to continue cardiolipin synthesis. Fourth, magnesium-dependent phosphatidate cytidylyltransferase catalyzes the conversion of PA into CDP-diacylglycerol. Fifth, CDP-diacylglycerol--glycerol-3-phosphate 3-phosphatidyltransferase synthesizes phosphatidylglycerophosphate (PGP). Sixth, phosphatidylglycerophosphatase and protein-tyrosine phosphatase dephosphorylates PGP to form phosphatidylglycerol (PG). Last, cardiolipin synthase catalyzes the synthesis of cardiolipin by transferring a phosphatidyl group from a second CDP-diacylglycerol to PG. It requires a divalent metal cation cofactor. Newly synthesized cardiolipins undergo remodeling, a process carried out by the enzyme tafazzin. A mutated tafazzin gene disrupts this post-synthetic remodeling and causes Barth syndrome (BTHS), an X-linked human disease (PMID: 16973164). BTHS patients seem to lack acyl specificity and consequently, many potential cardiolipin species can exist (PMID: 16226238).

Proteins:
Phosphatidate cytidylyltransferase 2 (CDS2, O95674); Cardiolipin synthase (CRLS1, Q9UJA2); CDP-diacylglycerol--glycerol-3-phosphate 3-phosphatidyltransferase, mitochondrial (PGS1, Q32NB8); Glycerol-3-phosphate acyltransferase 1, mitochondrial (GPAM, Q9HCL2); Glycerol-3-phosphate dehydrogenase [NAD(+)], cytoplasmic (GPD1, P21695); Phosphatidylglycerophosphatase and protein-tyrosine phosphatase 1 (PTPMT1, Q8WUK0); 1-acyl-sn-glycerol-3-phosphate acyltransferase epsilon (AGPAT5, Q9NUQ2)

Metabolites:
Anteisotridecanoyl-CoA; CDP-DG(a-13:0/i-14:0); CDP-DG(i-13:0/i-14:0); CL(a-13:0/i-14:0/i-13:0/i-14:0); Coenzyme A; Cytidine monophosphate; Cytidine triphosphate; Dihydroxyacetone phosphate; Glycerol 3-phosphate; Hydrogen Ion; Isotetradecanoyl-CoA; LPA(a-13:0/0:0); NAD; NADH; PA(a-13:0/i-14:0); PG(a-13:0/i-14:0); PGP(a-13:0/i-14:0); Phosphate; Pyrophosphate; Water

Reactions and transport:
1. NADH + Dihydroxyacetone phosphate + Hydrogen Ion => NAD + Glycerol 3-phosphate; enzyme: Glycerol-3-phosphate dehydrogenase [NAD(+)], cytoplasmic (GPD1)
2. Anteisotridecanoyl-CoA + Glycerol 3-phosphate => Coenzyme A + LPA(a-13:0/0:0); enzyme: Glycerol-3-phosphate acyltransferase 1, mitochondrial (GPAM)
3. LPA(a-13:0/0:0) + Isotetradecanoyl-CoA => Coenzyme A + PA(a-13:0/i-14:0); enzyme: 1-acyl-sn-glycerol-3-phosphate acyltransferase epsilon (AGPAT5)
4. Cytidine triphosphate + PA(a-13:0/i-14:0) => CDP-DG(a-13:0/i-14:0) + Pyrophosphate; enzyme: Phosphatidate cytidylyltransferase 2 (CDS2); EC 2.7.7.41
5. CDP-DG(a-13:0/i-14:0) + Glycerol 3-phosphate => Cytidine monophosphate + PGP(a-13:0/i-14:0); enzyme: CDP-diacylglycerol--glycerol-3-phosphate 3-phosphatidyltransferase, mitochondrial (PGS1); EC 2.7.8.5
6. Water + PGP(a-13:0/i-14:0) => PG(a-13:0/i-14:0) + Phosphate; enzyme: Phosphatidylglycerophosphatase and protein-tyrosine phosphatase 1 (PTPMT1)
7. CDP-DG(i-13:0/i-14:0) + PG(a-13:0/i-14:0) => CL(a-13:0/i-14:0/i-13:0/i-14:0) + Cytidine monophosphate; enzyme: Cardiolipin synthase (CRLS1)

Linked pathways:
Glycolysis via Dihydroxyacetone phosphate

References:
PMID 16678169, PMID 21173190, PMID 22409430, PMID 18238778, PMID 16460752, PMID 24549054, PMID 7772607, PMID 14702039, PMID 17974005